One subsystem of allOutput (diCenzo-GC/S_meliloti_pSymA_swapping), a genome-scale metabolic model of an organism or community that the file does not name: 12 reactions and 6 genes.
The model file names no subsystems; reactions are grouped by the subsystem or pathway that their identifiers have in BiGG, VMH, KEGG or MetaCyc, so a group may be only a fragment of its pathway.

reaction | equation | compartment | EC | gene rule | PMID
CTP: 2-C-Methyl-D-erythritol 4-phosphate cytidylyltransferase | CTP + 2-C-methyl-D-erythritol4-phosphate <-> PPi + 4--cytidine5-diphospho-2-C-methyl-D-erythritol | cytosol | 2.7.7.60 | smc01040 or (smc01040) | -
ATP: 4-(Cytidine 5'-diphospho)-2-C-methyl-D-erythritol | ATP + 4--cytidine5-diphospho-2-C-methyl-D-erythritol <-> ADP + 2-phospho-4--cytidine5-diphospho-2-C-methyl-D-erythritol | cytosol | 2.7.1.148 | smc00862 or (smc00862) | -
2-Phospho-4-(cytidine 5'-diphospho)-2-C-methyl-D-erythritol | 2-phospho-4--cytidine5-diphospho-2-C-methyl-D-erythritol <-> CMP + 2-C-methyl-D-erythritol2-4-cyclodiphosphate | cytosol | 4.6.1.12 | smc01040 or (smc01040) | -
1-Deoxy-D-xylulose-5-phosphate isomeroreductase | NADP + 2-C-methyl-D-erythritol4-phosphate <-> NADPH + H+ + 1-deoxy-D-xylulose5-phosphate | cytosol | 1.1.1.267 | smc03105 or (smc03105) | -
isopentenyl-diphosphate:NAD(P)+ oxidoreductase | NADPH + H+ + 1-Hydroxy-2-methyl-2-butenyl 4-diphosphate -> NADP + H2O + Isopentenyldiphosphate | cytosol | 1.17.1.2 | smc00016 or (smc00016) | -
Dimethylallyl-diphosphate:isopentenyl-diphosphate | Isopentenyldiphosphate + DMAPP -> PPi + Geranyldiphosphate | cytosol | 2.5.1.1 | smc03884 or (smc03884) | -
Geranyl-diphosphate:isopentenyl-diphosphate geranyltrans-transferase | Isopentenyldiphosphate + Geranyldiphosphate -> PPi + Farnesyldiphosphate | cytosol | 2.5.1.10 | smc03884 or (smc03884) | -
Undecaprenyl diphosphate synthase | 8 Isopentenyldiphosphate + Farnesyldiphosphate -> 8 PPi + Bactoprenyl diphosphate | cytosol | 2.5.1.31 | smc02097 or smc02097 | -
Hexaprenyl-pyrophosphate-synthase | 3 Isopentenyldiphosphate + Farnesyldiphosphate -> 3 PPi + all-trans-Hexaprenyl diphosphate | cytosol | 2.5.1.83 | unknown gene | -
dimethyallyl diphosphate:NADP+ oxidoreductase | NADPH + H+ + 1-Hydroxy-2-methyl-2-butenyl 4-diphosphate -> NADP + H2O + DMAPP | cytosol | 1.17.1.2 | smc00016 or (smc00016) | -
1-hydroxy-2-methyl-2-(E)-butenyl 4-diphosphate reductase (dmpp) | NADH + H+ + 1-Hydroxy-2-methyl-2-butenyl 4-diphosphate -> NAD + H2O + DMAPP | cytosol | 1.17.1.2 | smc00016 or (smc00016) | -
1-hydroxy-2-methyl-2-(E)-butenyl 4-diphosphate reductase (ipdp) | NADH + H+ + 1-Hydroxy-2-methyl-2-butenyl 4-diphosphate -> NAD + H2O + Isopentenyldiphosphate | cytosol | 1.17.1.2 | smc00016 or (smc00016) | -

Subsystem: Terpenoid backbone biosynthesis